Pantothenate and CoA biosynthesis in Lactobacillus acidophilus
Subsystem of Lactobacillus acidophilus strain P2 (Tjmoutinho/Lactobacillus), a genome-scale metabolic model of Lactobacillus acidophilus. It holds 10 reactions and 5 genes.
The model file names no subsystems; reactions are grouped by the subsystem or pathway that their identifiers have in BiGG, VMH, KEGG or MetaCyc, so a group may be only a fragment of its pathway.

- ATP + PAN <=> ADP + H+ + 4-phosphopantothenate in the cytosol. ATP:pantothenate 4'-phosphotransferase (EC 2.7.1.33), encoded by 1579__SBML_DOTUSBML_DOT__peg_._941 or 1579__SBML_DOTUSBML_DOT__peg_._941.
- CTP + L-Cysteine + 4-phosphopantothenate => PPi + CMP + 2 H+ + (R)-4'-Phosphopantothenoyl-L-cysteine in the cytosol. (R)-4'-Phosphopantothenate:L-cysteine ligase (EC 6.3.2.5), encoded by 1579__SBML_DOTUSBML_DOT__peg_._171.
- ATP + N-Pantothenoylcysteine <=> ADP + H+ + (R)-4'-Phosphopantothenoyl-L-cysteine in the cytosol. ATP:pantothenate 4'-phosphotransferase (EC 2.7.1.33), encoded by 1579__SBML_DOTUSBML_DOT__peg_._941.
- H+ + (R)-4'-Phosphopantothenoyl-L-cysteine => CO2 + Phosphopantetheine in the cytosol. N-[(R)-4'-Phosphopantothenoyl]-L-cysteine carboxy-lyase (EC 4.1.1.36), encoded by 1579__SBML_DOTUSBML_DOT__peg_._171 and 1579__SBML_DOTUSBML_DOT__peg_._171.
- ATP + Phosphopantetheine <=> PPi + Dephospho-CoA in the cytosol. ATP:pantetheine-4'-phosphate adenylyltransferase (EC 2.7.7.3), encoded by 1579__SBML_DOTUSBML_DOT__peg_._71.
- ATP + Dephospho-CoA => ADP + CoA + H+ in the cytosol. ATP:dephospho-CoA 3'-phosphotransferase (EC 2.7.1.24), encoded by 1579__SBML_DOTUSBML_DOT__peg_._1697.
- ATP + Pantetheine <=> ADP + H+ + Phosphopantetheine in the cytosol. ATP:pantothenate 4'-phosphotransferase (EC 2.7.1.33, 2.7.1.34), encoded by 1579__SBML_DOTUSBML_DOT__peg_._941.
- ATP + L-Cysteine + 4-phosphopantothenate => PPi + AMP + 2 H+ + (R)-4'-Phosphopantothenoyl-L-cysteine in the cytosol. (R)-4'-Phosphopantothenate:L-cysteine ligase (EC 6.3.2.5, 6.3.2.51), encoded by 1579__SBML_DOTUSBML_DOT__peg_._171.
- H2O + 3-Methyl-2-oxobutanoate + 5-10-Methylenetetrahydrofolate <=> Tetrahydrofolate + 2-Dehydropantoate in the cytosol. 5,10-Methylenetetrahydrofolate:3-methyl-2-oxobutanoate hydroxymethyltransferase (EC 2.1.2.11), encoded by 1579__SBML_DOTUSBML_DOT__peg_._1703.
- CoA + apo-ACP => Adenosine 3-5-bisphosphate + ACP in the cytosol. CoA:apo-[acyl-carrier-protein] pantetheinephosphotransferase (EC 2.7.8.-, 2.7.8.7), no gene assigned.

Genes: 1579__SBML_DOTUSBML_DOT__peg_._171, 1579__SBML_DOTUSBML_DOT__peg_._1697, 1579__SBML_DOTUSBML_DOT__peg_._71, 1579__SBML_DOTUSBML_DOT__peg_._941, 1579__SBML_DOTUSBML_DOT__peg_._1703